One subsystem of KBase model GCF_000696485.1, a genome-scale metabolic model of Halomonas campaniensis: 17 reactions and 22 genes.
The model file names no subsystems; reactions are grouped by the subsystem or pathway that their identifiers have in BiGG, VMH, KEGG or MetaCyc, so a group may be only a fragment of its pathway.

reaction | equation | compartment | EC | gene rule | PMID
(3R)-3-Hydroxybutanoyl-CoA hydro-lyase | (R)-3-Hydroxybutanoyl-CoA <=> H2O + Crotonyl-CoA | cytosol | 4.2.1.55 | FF32_RS10595 | -
(R)-Glycerate:NAD+ oxidoreductase | NAD + Glycerate <=> NADH + H+ + Tartronate semialdehyde | cytosol | 1.1.1.60 | FF32_RS12405 and FF32_RS10855 | -
hydroxypyruvate aldose-ketose-isomerase | Hydroxypyruvate <=> Tartronate semialdehyde | cytosol | 5.3.1.22 | FF32_RS03860 and FF32_RS12400 | -
(R)-Glycerate:NADP+ oxidoreductase | NADP + Glycerate <=> NADPH + H+ + Tartronate semialdehyde | cytosol | 1.1.1.60 | FF32_RS12405 and FF32_RS10855 | -
isocitrate glyoxylate-lyase (succinate-forming) | Isocitrate <=> Succinate + Glyoxalate | cytosol | 4.1.3.1 | FF32_RS11080 | -
aldehyde dehydrogenase (glyoxylate, NAD) | H2O + NAD + Glyoxalate <=> NADH + 2 H+ + Oxalate | cytosol | - | FF32_RS01605 and FF32_RS05680 and FF32_RS03670 and FF32_RS01885 and FF32_RS03260 and FF32_RS04385 | -
glyoxylate carboxy-lyase (dimerizing; tartronate-semialdehyde-forming) | 2 Glyoxalate + H+ => CO2 + Tartronate semialdehyde | cytosol | 4.1.1.47 | FF32_RS12395 | -
4-hydroxy-2-oxoglutarate glyoxylate-lyase (pyruvate-forming) | 4-Hydroxy-2-oxoglutarate <=> Pyruvate + Glyoxalate | cytosol | 4.1.3.16, 4.1.3.42 | FF32_RS12630 | -
(R)-3-Hydroxybutanoyl-CoA:NADP+ oxidoreductase | NADP + (R)-3-Hydroxybutanoyl-CoA <=> NADPH + H+ + Acetoacetyl-CoA | cytosol | 1.1.1.36 | FF32_RS08210 | -
hydrogen-peroxide:hydrogen-peroxide oxidoreductase | 2 H2O2 => 2 H2O + O2 | cytosol | 1.11.1.21, 1.11.1.6 | FF32_RS03985 | -
tartrate dehydrogenase | NAD + Tartrate <=> NADH + H+ + Oxaloglycolate | cytosol | 1.1.1.93 | FF32_RS00365 | -
meso-Tartaric acid:NAD+ oxidoreductase | NAD + meso-Tartrate <=> NADH + H+ + Oxaloglycolate | cytosol | 1.1.1.93 | FF32_RS00365 | -
10-Formyltetrahydrofolate amidohydrolase | H2O + 10-Formyltetrahydrofolate => Formate + H+ + Tetrahydrofolate | cytosol | 3.5.1.10 | FF32_RS13835 and FF32_RS08095 | -
Formate:NAD+ oxidoreductase | NAD + Formate => NADH + CO2 | cytosol | 1.17.1.9, 1.2.1.2 | FF32_RS03460 | -
2-Phosphoglycolate phosphohydrolase | H2O + 2-Phosphoglycolate => Phosphate + Glycolate | cytosol | 3.1.3.18 | FF32_RS11685 | -
Glycolate:oxygen 2-oxidoreductase | O2 + Glycolate => H2O2 + Glyoxalate | cytosol | 1.1.3.15 | FF32_RS02055 | -
glycolaldehyde:NAD+ oxidoreductase | H2O + NAD + Glycolaldehyde => NADH + 2 H+ + Glycolate | cytosol | 1.2.1.21 | - | -

Subsystem: Glyoxylate and dicarboxylate metabolism